One subsystem of AGORA2 Bacillus cereus VD115, a genome-scale metabolic model of Bacillus cereus VD115, version 2.01: 8 reactions and 9 genes.

1. 5-aminosalicylic acid acetylation
   5-Aminosalicylic Acid (Mesalamine) + Acetyl-CoA => N-Acetyl-5-Aminosalicylic Acid + CoA  (cytosol)
   Genes: 1053230.3.1613_48.peg or 1053230.3.2335_48.peg

2. Glycerone Phosphate Phosphohydrolase (Fostamatinib)
   O2 [extracellular space] + R788 (Fostamatinib) [extracellular space] => CO2 [extracellular space] + H+ [cytosol] + phosphate [cytosol] + R406 [extracellular space]
   Genes: 1053230.3.2037.peg or 1053230.3.637.peg

3. Chloramphenicol Microbiota nitroreduction
   Chloramphenicol + H+ + NADPH <=> H2O + NADP+ + Nitrosochloramphenicol  (cytosol)
   Genes: 1053230.3.1792.peg or 1053230.3.2006.peg

4. Clonazepam Microbiota nitroreduction
   Clonazepam + 3 H+ + 3 NADPH <=> 7-Aminoclonazepam + 2 H2O + 3 NADP+  (cytosol)
   Genes: 1053230.3.1792.peg or 1053230.3.2006.peg

5. Cytidine Deaminase (Gemcitabine)
   Gemcitabine + H2O + H+ => 2,2-Difluorodeoxyuridine + Ammonium  (cytosol)
   Genes: 1053230.3.3298.peg or 1053230.3.683.peg

6. Cytosine Deaminase (5-Fluorocytosine)
   5-Fluorocytosine + H2O + H+ => 5-Fluorouracil + Ammonium  (cytosol)
   Genes: 1053230.3.445.peg

7. 5-aminosalicylic acid acetylation
   Acetyl-CoA + Isoniazid <=> N-Acetylisoniazid + CoA  (cytosol)
   Genes: 1053230.3.1613_48.peg or 1053230.3.2335_48.peg

8. Nitrazepam Microbiota nitroreduction
   3 H+ + 3 NADPH + Nitrazepam, Benzalin, Neozepam <=> 7-Amino Nitrozepam + 2 H2O + 3 NADP+  (cytosol)
   Genes: 1053230.3.1792.peg or 1053230.3.2006.peg

Genes: 1053230.3.1613_48.peg, 1053230.3.2335_48.peg, 1053230.3.2037.peg, 1053230.3.637.peg, 1053230.3.1792.peg, 1053230.3.2006.peg, 1053230.3.3298.peg, 1053230.3.683.peg, 1053230.3.445.peg

Subsystem: Drug metabolism